One subsystem of AGORA2 Escherichia coli O104 H4 str H112180283, a genome-scale metabolic model of Escherichia coli O104 H4 str H112180283, version 2.01: 18 reactions and 17 genes.

reaction | equation | compartment | EC | gene rule | PMID
D-Fructose 1-Phosphate D-Glyceraldehyde-3-Phosphate-Lyase | D-Fructose 1-phosphate <=> Dihydroxyacetone phosphate + D-Glyceraldehyde | cytosol | 4.1.2.13 | Escherichia_coli_O104_H4_str_H112180283__.RAST.CDS.1690 or Escherichia_coli_O104_H4_str_H112180283__.RAST.CDS.1689 | -
L-fuculose 1-phosphate aldolase | L-Fuculose 1-phosphate <=> Dihydroxyacetone phosphate + (S)-lactaldehyde | cytosol | 4.1.2.17 | Escherichia_coli_O104_H4_str_H112180283__.RAST.CDS.1914 | -
Rhamnulose-1-phosphate aldolase | L-Rhamnulose 1-phosphate <=> Dihydroxyacetone phosphate + (S)-lactaldehyde | cytosol | 4.1.2.19 | Escherichia_coli_O104_H4_str_H112180283__.RAST.CDS.521 | -
L-fucose isomerase | L-fucose <=> L-fuculose | cytosol | 5.3.1.25 | Escherichia_coli_O104_H4_str_H112180283__.RAST.CDS.1917 | -
L-fuculokinase | ATP + L-fuculose => ADP + L-Fuculose 1-phosphate + proton | cytosol | 2.7.1.51 | Escherichia_coli_O104_H4_str_H112180283__.RAST.CDS.1918 | -
Hexokinase (D-Mannose:ATP) | ATP + D-Mannose => ADP + proton + D-Mannose 6-phosphate | cytosol | 2.7.1.1, 2.7.1.7 | - | -
Mannose-6-Phosphate Isomerase | D-Mannose 6-phosphate <=> D-Fructose 6-phosphate | cytosol | 5.3.1.8 | Escherichia_coli_O104_H4_str_H112180283__.RAST.CDS.2754 or Escherichia_coli_O104_H4_str_H112180283__.RAST.CDS.3468 | -
mannitol-1-phosphate 5-dehydrogenase | D-Mannitol 1-phosphate + Nicotinamide adenine dinucleotide <=> D-Fructose 6-phosphate + proton + Nicotinamide adenine dinucleotide - reduced | cytosol | 1.1.1.17 | Escherichia_coli_O104_H4_str_H112180283__.RAST.CDS.789 | -
sorbitol-6-phosphate dehydrogenase | Nicotinamide adenine dinucleotide + D-Sorbitol 6-phosphate <=> D-Fructose 6-phosphate + proton + Nicotinamide adenine dinucleotide - reduced | cytosol | 1.1.1.140 | Escherichia_coli_O104_H4_str_H112180283__.RAST.CDS.2023 | -
Phosphomannomutase | D-Mannose 1-phosphate <=> D-Mannose 6-phosphate | cytosol | 5.4.2.8 | Escherichia_coli_O104_H4_str_H112180283__.RAST.CDS.2752 | -
Mannose-1-Phosphate Guanylyltransferase (GDP) | GDP + proton + D-Mannose 1-phosphate => GDP-alpha-D-mannose(2-) + hydrogenphosphate | cytosol | 2.7.7.22 | Escherichia_coli_O104_H4_str_H112180283__.RAST.CDS.2754 | -
GDP-D-Mannose Dehydratase | GDP-alpha-D-mannose(2-) => GDP-4-dehydro-6-deoxy-alpha-D-mannose(2-) + Water | cytosol | 4.2.1.47 | Escherichia_coli_O104_H4_str_H112180283__.RAST.CDS.2758 | -
GDP-L-Fucose Synthase | GDP-4-dehydro-6-deoxy-alpha-D-mannose(2-) + proton + Nicotinamide adenine dinucleotide phosphate - reduced => GDP-L-fucose(2-) + Nicotinamide adenine dinucleotide phosphate | cytosol | 1.1.1.271 | Escherichia_coli_O104_H4_str_H112180283__.RAST.CDS.2757 | -
Alpha-galactosidase (EC 3.2.1.22) | Water + mannotriose (beta-1,4) <=> D-Galactose + Melibiose | cytosol | 3.2.1.22 | Escherichia_coli_O104_H4_str_H112180283__.RAST.CDS.221 | -
L-rhamnose isomerase | L-Rhamnose <=> L-Rhamnulose | cytosol | 5.3.1.14 | Escherichia_coli_O104_H4_str_H112180283__.RAST.CDS.451 | -
rhamnulokinase | ATP + L-Rhamnulose => ADP + proton + L-Rhamnulose 1-phosphate | cytosol | 2.7.1.5 | Escherichia_coli_O104_H4_str_H112180283__.RAST.CDS.452 | -
xylose isomerase | D-glucose <=> D-Fructose | cytosol | 5.3.1.5 | Escherichia_coli_O104_H4_str_H112180283__.RAST.CDS.903 | -
Hexokinase (D-Fructose:ATP) | ATP + D-Fructose => ADP + D-Fructose 6-phosphate + proton | cytosol | 2.7.1.1, 2.7.1.4 | - | -

Subsystem: Fructose and mannose metabolism